Cardiolipin Biosynthesis CL(i-13:0/14:0/i-14:0/21:0) (PW316299)

Organism: Mus musculus
Category: Metabolic
Propagated by homology from PW233247

Reactions among these elements
1. Dihydroxyacetone phosphate + NADH => Glycerol 3-phosphate + NAD; catalyst: Glycerol-3-phosphate dehydrogenase [NAD(+)], cytoplasmic (Gpd1)
2. Isotridecanoyl-CoA + Glycerol 3-phosphate => Coenzyme A + LysoPA(i-13:0/0:0); catalyst: Glycerol-3-phosphate acyltransferase

Proteins
Glycerol-3-phosphate dehydrogenase [NAD(+)], cytoplasmic (Gpd1, P13707); Glycerol-3-phosphate dehydrogenase [NAD(+)], cytoplasmic (Gpd1, Q5DTS5); 1-Acyl-sn-glycerol-3-phosphate acyltransferase epsilon (Agpat5, Q9D1E8); 1-acyl-sn-glycerol-3-phosphate acyltransferase epsilon (Agpat5, Q8CGN6); Phosphatidate cytidylyltransferase 2 (Cds2, Q99L43); Phosphatidate cytidylyltransferase 2 (Cds2, Q6NSU1); CDP-diacylglycerol--glycerol-3-phosphate 3-phosphatidyltransferase, mitochondrial (Pgs1, Q8BHF7); CDP-diacylglycerol--glycerol-3-phosphate 3-phosphatidyltransferase, mitochondrial (Pgs1, Q8R4R7); Phosphatidylglycerophosphatase and protein-tyrosine phosphatase 1 (Ptpmt1, Q66GT5); Phosphatidylglycerophosphatase and protein-tyrosine phosphatase 1 (Ptpmt1, Q9D622); Glycerol-3-phosphate acyltransferase; Cardiolipin synthase

Genes in the diagram
Gpam, Crls1

Metabolites
Coenzyme A; Cytidine monophosphate; Cytidine triphosphate; Dihydroxyacetone phosphate; Glycerol 3-phosphate; Hydrogen Ion; Isotridecanoyl-CoA; LysoPA(i-13:0/0:0); NAD; NADH; PG(16:0/16:0); Phosphate; Pyrophosphate; Tetradecanoyl-CoA ; Water

Summary
Cardiolipin (CL) is an important component of the inner mitochondrial membrane where it constitutes about 20% of the total lipid composition. It is essential for the optimal function of numerous enzymes that are involved in mitochondrial energy metabolism (Wikipedia). Cardiolipin biosynthesis occurs mainly in the mitochondria, but there also exists an alternative synthesis route for CDP-diacylglycerol that takes place in the endoplasmic reticulum. This second route may supplement this pathway. All membrane-localized enzymes are coloured dark green in the image. First, dihydroxyacetone phosphate (or glycerone phosphate) from glycolysis is used by the cytosolic enzyme glycerol-3-phosphate dehydrogenase [NAD(+)] to synthesize sn-glycerol 3-phosphate. Second, the mitochondrial outer membrane enzyme glycerol-3-phosphate acyltransferase esterifies an acyl-group to the sn-1 position of sn-glycerol 3-phosphate to form 1-acyl-sn-glycerol 3-phosphate (lysophosphatidic acid or LPA). Third, the enzyme 1-acyl-sn-glycerol-3-phosphate acyltransferase converts LPA into phosphatidic acid (PA or 1,2-diacyl-sn-glycerol 3-phosphate) by esterifying an acyl-group to the sn-2 position of the glycerol backbone. PA is then transferred to the inner mitochondrial membrane to continue cardiolipin synthesis. Fourth, magnesium-dependent phosphatidate cytidylyltransferase catalyzes the conversion of PA into CDP-diacylglycerol. Fifth, CDP-diacylglycerol--glycerol-3-phosphate 3-phosphatidyltransferase synthesizes phosphatidylglycerophosphate (PGP). Sixth, phosphatidylglycerophosphatase and protein-tyrosine phosphatase dephosphorylates PGP to form phosphatidylglycerol (PG). Last, cardiolipin synthase catalyzes the synthesis of cardiolipin by transferring a phosphatidyl group from a second CDP-diacylglycerol to PG. It requires a divalent metal cation cofactor.